One subsystem of Lactobacillus curvatus strain RI-124 (Tjmoutinho/Lactobacillus), a genome-scale metabolic model of Latilactobacillus curvatus: 10 reactions and 11 genes.
The model file names no subsystems; reactions are grouped by the subsystem or pathway that their identifiers have in BiGG, VMH, KEGG or MetaCyc, so a group may be only a fragment of its pathway.

reaction | equation | compartment | EC | gene rule | PMID
ATP:4-(Cytidine 5'-diphospho)-2-C-methyl-D-erythritol 2-phosphotransferase | ATP + 4--cytidine5-diphospho-2-C-methyl-D-erythritol ⇌ ADP + H+ + 2-phospho-4--cytidine5-diphospho-2-C-methyl-D-erythritol | cytosol | 2.7.1.148 | 28038__SBML_DOTSBML_DOT__peg.1808 | -
ATP:(R)-mevalonate 5-phosphotransferase | ATP + Mevalonic acid ⇌ ADP + H+ + 5-phosphomevalonate | cytosol | 2.7.1.36 | 28038__SBML_DOTSBML_DOT__peg.771 or 28038__SBML_DOTSBML_DOT__peg.533 | -
ATP:(R)-5-phosphomevalonate phosphotransferase | ATP + H+ + 5-phosphomevalonate ⇌ ADP + 5-diphosphomevalonate | cytosol | 2.7.4.2 | 28038__SBML_DOTSBML_DOT__peg.773 | -
ATP:(R)-5-diphosphomevalonate carboxy-lyase (adding ATP; isopentenyl-diphosphate-forming) | ATP + 5-diphosphomevalonate → ADP + Phosphate + CO2 + Isopentenyldiphosphate | cytosol | 4.1.1.33 | 28038__SBML_DOTSBML_DOT__peg.772 | -
trans,trans-Farnesyl-diphosphate:isopentenyl-diphosphate farnesyltranstransferase | Isopentenyldiphosphate + Farnesyldiphosphate → PPi + H+ + Geranylgeranyl diphosphate | cytosol | 2.5.1.29 | 28038__SBML_DOTSBML_DOT__peg.1867 or 28038__SBML_DOTSBML_DOT__peg.1866 | -
Isopentenyl-diphosphate delta3-delta2-isomerase | Isopentenyldiphosphate ⇌ DMAPP | cytosol | 5.3.3.2 | 28038__SBML_DOTSBML_DOT__peg.774 | -
Dimethylallyl-diphosphate:isopentenyl-diphosphate | Isopentenyldiphosphate + DMAPP → PPi + H+ + Geranyldiphosphate | cytosol | 2.5.1.1 | 28038__SBML_DOTSBML_DOT__peg.1695 | -
Geranyl-diphosphate:isopentenyl-diphosphate geranyltrans-transferase | Isopentenyldiphosphate + Geranyldiphosphate → PPi + H+ + Farnesyldiphosphate | cytosol | 2.5.1.10 | 28038__SBML_DOTSBML_DOT__peg.1695 or 28038__SBML_DOTSBML_DOT__peg.1695 | -
Undecaprenyl diphosphate synthase | 8 Isopentenyldiphosphate + Farnesyldiphosphate ⇌ 8 PPi + 8 H+ + Bactoprenyl diphosphate | cytosol | 2.5.1.31 | 28038__SBML_DOTSBML_DOT__peg.831 | -
(R)-Mevalonate:NAD+ oxidoreductase (CoA-acetylating) | 2 NAD + CoA + Mevalonic acid ⇌ 2 NADH + 2 H+ + HMG-CoA | cytosol | 1.1.1.88 | 28038__SBML_DOTSBML_DOT__peg.689 | -

Genes: 28038__SBML_DOTSBML_DOT__peg.1867, 28038__SBML_DOTSBML_DOT__peg.1866, 28038__SBML_DOTSBML_DOT__peg.774, 28038__SBML_DOTSBML_DOT__peg.1808, 28038__SBML_DOTSBML_DOT__peg.772, 28038__SBML_DOTSBML_DOT__peg.771, 28038__SBML_DOTSBML_DOT__peg.533, 28038__SBML_DOTSBML_DOT__peg.689, 28038__SBML_DOTSBML_DOT__peg.1695, 28038__SBML_DOTSBML_DOT__peg.773, 28038__SBML_DOTSBML_DOT__peg.831

Subsystem: Terpenoid backbone biosynthesis